MetaCyc:glycolysis IV in an organism or community that the file does not name
Subsystem of Model Exported from COBRA Toolbox (emilpaulitz/PCM), a genome-scale metabolic model of an organism or community that the file does not name. It holds 8 reactions and 35 genes.

- 2-Phosphoglycerate <=> H2O, water + Phosphoenolpyruvate in the chloroplast. 2-phospho-D-glycerate hydro-lyase (phosphoenolpyruvate-forming) (EC 4.2.1.11), encoded by LOC119987395 or lcl_NC_052251.1_prot_XP_038688222.1_1124.
- Adenosine 5-diphosphate + Phosphoenolpyruvate + H+, proton => Adenosine 5-triphosphate + Pyruvate in the chloroplast. Pyr kinase (EC 2.7.1.40), encoded by (At1g32440 and At3g22960) or (At3g22960 and (lcl_NC_052239.1_prot_XP_038709068.1_103 or lcl_NC_052239.1_prot_XP_038709069.1_101 or lcl_NC_052249.1_prot_XP_038684539.1_1817)).
- Adenosine 5-triphosphate + H+, proton + D-Fructose 6-phosphate => Adenosine 5-diphosphate + Fructose 1,6-bisphosphate in the chloroplast. ATP:D-fructose-6-phosphate 1-phosphotransferase (EC 2.7.1.11), encoded by LOC119985792 or LOC119995366 or LOC119996636 or LOC120012760.
- Adenosine 5-triphosphate + 3-Phosphoglycerate <=> Adenosine 5-diphosphate + 3-Phospho-D-glyceroyl phosphate in the chloroplast. ATP:3-phospho-D-glycerate 1-phosphotransferase (EC 2.7.2.3), encoded by LOC119990241 or lcl_NC_052252.1_prot_XP_038689852.1_412 or lcl_NC_052252.1_prot_XP_038691017.1_498 or lcl_NC_052252.1_prot_XP_038692066.1_499.
- NAD+ + Orthophosphate + Glyceraldehyde 3-phosphate <=> NADH + H+, proton + 3-Phospho-D-glyceroyl phosphate in the chloroplast. D-glyceraldehyde-3-phosphate:NAD+ oxidoreductase (phosphorylating) (EC 1.2.1.12, 1.2.1.59), encoded by LOC119989551 or LOC119989756 or lcl_NC_052252.1_prot_XP_038691083.1_419 or lcl_NC_052252.1_prot_XP_038691374.1_492.
- Fructose 1,6-bisphosphate <=> 4 H+, proton + Dihydroxyacetone phosphate + Glyceraldehyde 3-phosphate in the chloroplast. D-fructose-1,6-bisphosphate D-glyceraldehyde-3-phosphate-lyase (glycerone-phosphate-forming) (EC 4.1.2.13), encoded by LOC119982008 or LOC119991177 or LOC120002438 or LOC120002835 or LOC120013440 or lcl_NC_052233.1_prot_XP_038681087.1_1593 or lcl_NC_052233.1_prot_XP_038721176.1_129 or lcl_NC_052238.1_prot_XP_038707146.1_1658 or lcl_NC_052238.1_prot_XP_038707605.1_1319 or lcl_NC_052253.1_prot_XP_038693348.1_1399.
- Glyceraldehyde 3-phosphate <=> Dihydroxyacetone phosphate in the chloroplast. D-glyceraldehyde-3-phosphate aldose-ketose-isomerase (EC 5.3.1.1), encoded by LOC119991716 or LOC120001285 or lcl_NC_052238.1_prot_XP_038705461.1_1567 or lcl_NC_052253.1_prot_XP_038694059.1_2538.
- 2-Phosphoglycerate <=> 3-Phosphoglycerate in the chloroplast. D-phosphoglycerate 2,3-phosphomutase (EC 5.4.2.11, 5.4.2.12), encoded by LOC120009644 or LOC120012141.

Genes: LOC119987395, lcl_NC_052251.1_prot_XP_038688222.1_1124, LOC119985792, LOC119995366, LOC119996636, LOC120012760, LOC119991716, LOC120001285, lcl_NC_052238.1_prot_XP_038705461.1_1567, lcl_NC_052253.1_prot_XP_038694059.1_2538, LOC119989551, LOC119989756, lcl_NC_052252.1_prot_XP_038691083.1_419, lcl_NC_052252.1_prot_XP_038691374.1_492, LOC119982008, LOC119991177, LOC120002438, LOC120002835, LOC120013440, lcl_NC_052233.1_prot_XP_038681087.1_1593, lcl_NC_052233.1_prot_XP_038721176.1_129, lcl_NC_052238.1_prot_XP_038707146.1_1658, lcl_NC_052238.1_prot_XP_038707605.1_1319, lcl_NC_052253.1_prot_XP_038693348.1_1399, LOC119990241, lcl_NC_052252.1_prot_XP_038689852.1_412, lcl_NC_052252.1_prot_XP_038691017.1_498, lcl_NC_052252.1_prot_XP_038692066.1_499, LOC120009644, LOC120012141, At1g32440, At3g22960, lcl_NC_052239.1_prot_XP_038709068.1_103, lcl_NC_052239.1_prot_XP_038709069.1_101, lcl_NC_052249.1_prot_XP_038684539.1_1817